Cardiolipin Biosynthesis CL(14:1(11Z)/16:0/18:1(9Z)/18:1(9Z)) (SMP0009175, PW010033)

Organism: Saccharomyces cerevisiae
Category: Metabolic

Steps:
1. Hydrogen Ion + Glycerone phosphate + NADPH => NADP + Glycerol 3-phosphate
2. (2E)-Hexadecenoyl-CoA + Glycerol 3-phosphate => Coenzyme A + 1-palmitoylglycerol 3-phosphate; catalysed by Glycerol-3-phosphate O-acyltransferase (GPT2, SCT1)
3. Palmityl-CoA + 1-palmitoylglycerol 3-phosphate => Coenzyme A + PA(14:1(11Z)/16:0); catalysed by oleoyl-CoA: lysophosphatidate acyltransferase (LOA1, ALE1, TGL4, SLC1, TGL5)
4. Transport: PA(14:1(11Z)/16:0) [Mitochondrial Outer Membrane] => PA(14:1(11Z)/16:0) [Inner Membrane]; transporter: Ups1/Mdm35p heterodimer (UPS1, MDM35)
5. Transport: PA(14:1(11Z)/16:0) [Endoplasmic Reticulum] => PA(14:1(11Z)/16:0) [Mitochondrial Outer Membrane]; transporter: ERMES COMPLEX (MMM1, MDM12, MDM10, MDM34)
6. PA(14:1(11Z)/16:0) + Cytidine triphosphate + Hydrogen Ion => CDP-DG(14:1(11Z)/16:0) + Pyrophosphate; catalysed by Phosphatidate cytidylyltransferase (CDS1, TAM41); EC 2.7.7.41
7. CDP-DG(14:1(11Z)/16:0) + Glycerol 3-phosphate => Cytidine monophosphate + PGP(14:1(11Z)/16:0) + Hydrogen Ion; catalysed by CDP-diacylglycerol--glycerol-3-phosphate 3-phosphatidyltransferase (PGS1); EC 2.7.8.5
8. Water + PGP(14:1(11Z)/16:0) => PG(14:1(11Z)/16:0) + Phosphate; catalysed by Phosphatidylglycerophosphatase GEP4, mitochondrial (GEP4); EC 3.1.3.27
9. CDP-DG(18:1(9Z)/18:1(9Z)) + PG(14:1(11Z)/16:0) => Cytidine monophosphate + CL(14:1(11Z)/16:0/18:1(9Z)/18:1(9Z)) + Hydrogen Ion; catalysed by Cardiolipin synthase (CMP-forming) (CRD1); EC 2.7.8.41
10. CL(14:1(11Z)/16:0/18:1(9Z)/18:1(9Z)) => CL(14:1(11Z)/16:0/18:1(9Z)/18:1(9Z)) (the change is not specified)
11. CL(14:1(11Z)/16:0/18:1(9Z)/18:1(9Z)) => 1-MLCL(0:0/16:0/16:0/16:0); catalysed by lipase Cldp1 (CENPK1137D_3078)
12. 1-MLCL(0:0/16:0/16:0/16:0) => 2-MLCL(16:0/16:0/16:0/0:0)
13. 2-MLCL(16:0/16:0/16:0/0:0) => 2-MLCL(16:0/16:0/16:0/0:0) (the change is not specified)
14. 2-MLCL(16:0/16:0/16:0/0:0) => CL(14:1(11Z)/16:0/18:1(9Z)/18:1(9Z)); catalysed by transacylase Taz1p (CENPK1137D_1833)

Proteins:
Glycerol-3-phosphate O-acyltransferase 2 (GPT2, P36148); Glycerol-3-phosphate O-acyltransferase 1 (SCT1, P32784); acyl-CoA:lyso-phospholipid acyltransferase (ALE1, Q08548); Probable 1-acyl-sn-glycerol-3-phosphate acyltransferase (SLC1, P33333); Lipase 4 (TGL4, P36165); Lysophosphatidic acid:oleoyl-CoA acyltransferase 1 (LOA1, Q06508); Lipase 5 (TGL5, Q12043); CDP-diacylglycerol--glycerol-3-phosphate 3-phosphatidyltransferase (PGS1, P25578); Phosphatidate cytidylyltransferase, mitochondrial (TAM41, P53230); Phosphatidylglycerophosphatase GEP4, mitochondrial (GEP4, P38812); Protein UPS1, mitochondrial (UPS1, Q05776); Mitochondrial distribution and morphology protein 34 (MDM34, P53083); Phosphatidate cytidylyltransferase (CDS1, P38221); Mitochondrial distribution and morphology protein 35 (MDM35, O60200); Maintenance of mitochondrial morphology protein 1 (MMM1, P41800); Mitochondrial distribution and morphology protein 10 (MDM10, P18409); Mitochondrial distribution and morphology protein 12 (MDM12, Q92328); Cardiolipin synthase (CMP-forming) (CRD1, Q07560); lipase Cldp1 (CENPK1137D_3078, N1P9W4); transacylase Taz1p (CENPK1137D_1833, N1NWI7)

Metabolites:
(2E)-Hexadecenoyl-CoA; 1-MLCL(0:0/16:0/16:0/16:0); 1-palmitoylglycerol 3-phosphate; 2-MLCL(16:0/16:0/16:0/0:0); CDP-DG(14:1(11Z)/16:0); CDP-DG(18:1(9Z)/18:1(9Z)); CL(14:1(11Z)/16:0/18:1(9Z)/18:1(9Z)); Coenzyme A; Cytidine monophosphate; Cytidine triphosphate; Glycerol 3-phosphate; Glycerone phosphate; Hydrogen Ion; NADP; NADPH; PA(14:1(11Z)/16:0); PG(14:1(11Z)/16:0); PGP(14:1(11Z)/16:0); Palmityl-CoA; Phosphate; Pyrophosphate; Water

Summary:
The biosynthesis of cardiolipin (CL) begins in the endoplasmic reticulum. Glycerone phosphate interacts with an NADPH resulting in the release of NADP and glycerol 3-phosphate. Glycerol 3-phosphate reacts with glycerol-3-phosphate O-acyltransferase resulting in the release of 1-acyl-sn-glycerol 3-phosphate (lysophosphatidic acid or LysoPA). The resulting compound reacts with an acyl-CoA via lysophosphatidate acyltransferase, resulting in the release of a phosphatidic acid (PA or 1,2-diacyl-sn-glycerol 3-phosphate). Phosphatidic acid is transported to the mitochondrial outer membrane. Once in, it gets transported into the mitochondrial inner membrane. The phosphatidic acid reacts with cytidine triphosphate through a phosphatidate cytidyltransferase resulting in the release of a CDP-diacylglycerol (CDP-DG). The resulting compound reacts with a glycerol 3-phosphate through a CDP-diacylglycerol-glycerol-3-phosphate 3-phosphatidyltransferase resulting in the release of cytidine monophosphate and phosphatidylglycerophosphate (PGP). PGP reacts with phosphatidylglycerophosphatase GEP4 resulting in the release of phosphatidylglycerol (PG). PG reacts with a CDP-DG through a cardiolipin synthase resulting in the release of CL and cytidine monophosphate. Cardiolipin remodelling begins with the removal of an acyl chain to form 1-monolysocardiolipin (1-MLCL) via the lipase Cld1p. This is followed by the enzyme Taz1p transferring an acyl chain from a phospholipid (e.g. phosphatidylcholine) to reform cardiolipin.